lane121s003965_shovill (franciscozorrilla/soil_auxo): Valine, leucine, and isoleucine metabolism
Organism: an organism or community that the file does not name
19 reactions and 18 genes.
The model file names no subsystems; reactions are grouped by the subsystem or pathway that their identifiers have in BiGG, VMH, KEGG or MetaCyc, so a group may be only a fragment of its pathway.

1. Acetolactate synthase (ACLS), EC 2.2.1.6
   H+ + 2 Pyruvate -> (S)-2-Acetolactate + CO2  (cytosol)
   Genes: contig00010_31 or (contig00006_308 and contig00006_309)

2. Ketol-acid reductoisomerase (2,3-dihydroxy-3-methylbutanoate) (KARA1), EC 1.1.1.383, 1.1.1.86
   (R)-2,3-Dihydroxy-3-methylbutanoate + NADP+ <-> (S)-2-Acetolactate + H+ + NADPH  (cytosol)
   Genes: contig00006_307

3. Acyl CoA dehydrogenase  isobutyryl CoA (ACOADH2), EC 1.3.99.2
   2 Isobutyryl-CoA + O2 -> 2 2-Methylprop-2-enoyl-CoA + 2 H2O  (cytosol)
   Genes: contig00001_168 or contig00001_712 or contig00013_70

4. Dihydroxy-acid dehydratase (2,3-dihydroxy-3-methylbutanoate) (DHAD1), EC 4.2.1.9
   (R)-2,3-Dihydroxy-3-methylbutanoate -> 3-Methyl-2-oxobutanoate + H2O  (cytosol)
   Genes: contig00008_80

5. 2-isopropylmalate synthase (IPPS), EC 2.3.3.13
   3-Methyl-2-oxobutanoate + Acetyl-CoA + H2O -> 3-Carboxy-3-hydroxy-4-methylpentanoate + CoA + H+  (cytosol)
   Genes: contig00006_306 or contig00033_28

6. 2-isopropylmalate hydratase (IPPMIb), EC 4.2.1.33
   2-Isopropylmaleate + H2O <-> 3-Carboxy-3-hydroxy-4-methylpentanoate  (cytosol)
   Genes: contig00006_303 and contig00006_304

7. Valine dehydrogenase (VALDHr), EC 1.4.1.23, 1.4.1.9
   H2O + NAD+ + L-Valine <-> 3-Methyl-2-oxobutanoate + H+ + NADH + Ammonium  (cytosol)
   Genes: contig00003_463

8. Valine transaminase (VALTA), EC 2.6.1.42, 2.6.1.6
   2-Oxoglutarate + L-Valine <-> 3-Methyl-2-oxobutanoate + L-Glutamate  (cytosol)
   Genes: contig00006_310

9. Isoleucine transaminase (ILETA), EC 2.6.1.42
   2-Oxoglutarate + L-Isoleucine <-> (S)-3-Methyl-2-oxopentanoate + L-Glutamate  (cytosol)
   Genes: contig00006_310

10. Leucine transaminase (LEUTA), EC 2.6.1.42, 2.6.1.6, 2.6.1.67
   2-Oxoglutarate + L-Leucine <-> 4-Methyl-2-oxopentanoate + L-Glutamate  (cytosol)
   Genes: contig00006_310

11. L leucine dehydrogenase (LLEUDr), EC 1.4.1.9
   H2O + L-Leucine + NAD+ <-> 4-Methyl-2-oxopentanoate + H+ + NADH + Ammonium  (cytosol)
   Genes: contig00003_463

12. 3-isopropylmalate dehydrogenase (IPMD), EC 1.1.1.85
   3-Carboxy-2-hydroxy-4-methylpentanoate + NAD+ -> 3-Carboxy-4-methyl-2-oxopentanoate + H+ + NADH  (cytosol)
   Genes: contig00006_305

13. 2-Oxo-4-methyl-3-carboxypentanoate decarboxylation (OMCDC), EC 1.1.1.85
   3-Carboxy-4-methyl-2-oxopentanoate + H+ -> 4-Methyl-2-oxopentanoate + CO2  (cytosol)
   Genes: none (spontaneous)

14. 3-isopropylmalate dehydratase (IPPMIa), EC 4.2.1.33
   3-Carboxy-2-hydroxy-4-methylpentanoate <-> 2-Isopropylmaleate + H2O  (cytosol)
   Genes: contig00006_303 and contig00006_304

15. Methylmalonate semialdehyde dehydrogenase (MMSAD1), EC 1.2.1.27
   2-Methyl-3-oxopropanoate + CoA + NAD+ -> CO2 + NADH + Propanoyl-CoA  (cytosol)
   Genes: contig00007_229

16. L-threonine deaminase (THRD_L), EC 4.3.1.19
   L-Threonine -> 2-Oxobutanoate + Ammonium  (cytosol)
   Genes: contig00008_81 or contig00052_4

17. 2-aceto-2-hydroxybutanoate synthase (ACHBS), EC 2.2.1.6
   2-Oxobutanoate + H+ + Pyruvate -> (S)-2-Aceto-2-hydroxybutanoate + CO2  (cytosol)
   Genes: contig00010_31 or (contig00006_308 and contig00006_309)

18. Ketol-acid reductoisomerase (2-Acetolactate) (KARA2), EC 1.1.1.86
   (S)-2-Aceto-2-hydroxybutanoate + H+ + NADPH <-> (R)-2,3-Dihydroxy-3-methylpentanoate + NADP+  (cytosol)
   Genes: contig00006_307

19. Dihydroxy-acid dehydratase (2,3-dihydroxy-3-methylpentanoate) (DHAD2), EC 4.2.1.9
   (R)-2,3-Dihydroxy-3-methylpentanoate -> (S)-3-Methyl-2-oxopentanoate + H2O  (cytosol)
   Genes: contig00008_80

Genes: contig00010_31, contig00006_308, contig00006_309, contig00001_168, contig00001_712, contig00013_70, contig00008_80, contig00006_310, contig00006_305, contig00006_303, contig00006_304, contig00006_306, contig00033_28, contig00006_307, contig00003_463, contig00007_229, contig00008_81, contig00052_4